blankName (JBiaggi/GECKO): Valine, leucine and isoleucine biosynthesis
Organism: Yarrowia lipolytica CLIB122
24 reactions and 13 genes.

1. 3-isopropylmalate dehydratase
   (2R,3S)-3-isopropylmalate <-> H2O + 2-isopropylmaleic acid  (cytoplasm)
   Genes: YALI0B01364g

2. 2-isopropylmalate hydratase
   H2O + 2-isopropylmaleic acid <-> 2-isopropylmalate  (cytoplasm)
   Genes: YALI0B01364g

3. 3-isopropylmalate dehydrogenase
   (2R,3S)-3-isopropylmalate + NAD -> H+_p+1 + (2S)-2-isopropyl-3-oxosuccinate + NADH  (cytoplasm)
   Genes: YALI0C00407g

4. 2-oxo-4-methyl-3-carboxypentanoate decarboxylation
   H+_p+1 + (2S)-2-isopropyl-3-oxosuccinate -> 4-methyl-2-oxopentanoate + carbon dioxide  (cytoplasm)
   Genes: YALI0D01265g Closed in the default model.

5. leucine transaminase
   2-oxoglutarate + L-leucine <-> L-glutamate + 4-methyl-2-oxopentanoate  (cytoplasm)
   Genes: YALI0D01265g Closed in the default model.

6. isoleucine transaminase
   2-oxoglutarate + L-isoleucine <-> L-glutamate + (S)-3-methyl-2-oxopentanoate  (cytoplasm)
   Genes: YALI0D01265g Closed in the default model.

7. valine transaminase
   2-oxoglutarate + L-valine <-> L-glutamate + 3-methyl-2-oxobutanoate  (cytoplasm)
   Genes: YALI0D01265g Closed in the default model.

8. 2-isopropylmalate synthase
   H2O + 3-methyl-2-oxobutanoate + acetyl-CoA -> H+_p+1 + 2-isopropylmalate + coenzyme A  (cytoplasm)
   Genes: YALI0B07447g

9. dihydroxy-acid dehydratase (2,3-dihydroxy-3-methylbutanoate)
   (R)-2,3-dihydroxy-3-methylbutanoate -> H2O + 3-methyl-2-oxobutanoate  (mitochondrion)
   Genes: YALI0C23408g

10. 2-isopropylmalate synthase
   H2O + 3-methyl-2-oxobutanoate + acetyl-CoA -> H+_p+1 + 2-isopropylmalate + coenzyme A  (mitochondrion)
   Genes: YALI0B07447g

11. 2-aceto-2-hydroxybutanoate synthase
   pyruvate + H+_p+1 + 2-oxobutanoate -> (S)-2-acetyl-2-hydroxybutanoate + carbon dioxide  (mitochondrion)
   Genes: YALI0C00253g or (YALI0C09636g and YALI0C00253g)

12. ketol-acid reductoisomerase (2-aceto-2-hydroxybutanoate)
   H+_p+1 + (S)-2-acetyl-2-hydroxybutanoate + NADPH -> NADP(+) + (2R,3R)-2,3-dihydroxy-3-methylpentanoate  (mitochondrion)
   Genes: YALI0D03135g

13. dihydroxy-acid dehydratase (2,3-dihydroxy-3-methylpentanoate)
   (2R,3R)-2,3-dihydroxy-3-methylpentanoate -> H2O + (S)-3-methyl-2-oxopentanoate  (mitochondrion)
   Genes: YALI0C23408g

14. isoleucine transaminase
   2-oxoglutarate + L-isoleucine <-> L-glutamate + (S)-3-methyl-2-oxopentanoate  (mitochondrion)
   Genes: YALI0D01265g

15. leucine transaminase
   2-oxoglutarate + L-leucine <-> L-glutamate + 4-methyl-2-oxopentanoate  (mitochondrion)
   Genes: YALI0D01265g

16. valine transaminase, mitochondiral
   2-oxoglutarate + L-valine <-> L-glutamate + 3-methyl-2-oxobutanoate  (mitochondrion)
   Genes: YALI0D01265g

17. 2-oxo-4-methyl-3-carboxypentanoate decarboxylation
   H+_p+1 + (2S)-2-isopropyl-3-oxosuccinate -> carbon dioxide + 4-methyl-2-oxopentanoate  (mitochondrion)
   Genes: YALI0D01265g

18. acetolactate synthase
   2 pyruvate + H+_p+1 -> carbon dioxide + 2-acetyllactic acid  (mitochondrion)
   Genes: YALI0C00253g or (YALI0C09636g and YALI0C00253g)

19. isoleucyl-tRNA synthetase
   ATP + L-isoleucine + tRNA(Ile) -> AMP + diphosphate + Ile-tRNA(Ile)_C21H32N6O11PR(C5H8O6PR)n  (cytoplasm)
   Genes: YALI0A00264g

20. isoleucyl-tRNA synthetase
   ATP + L-isoleucine + tRNA(Ile), mitchondrial -> AMP + diphosphate + Ile-tRNA(Ile)_C21H32N6O11PR(C5H8O6PR)n  (mitochondrion)
   Genes: YALI0C10780g

21. leucyl-tRNA synthetase
   ATP + L-leucine + tRNA(Leu) -> AMP + diphosphate + Leu-tRNA(Leu)_C21H32N6O11PR(C5H8O6PR)n  (cytoplasm)
   Genes: YALI0E24607g

22. leucyl-tRNA synthetase
   ATP + L-leucine + tRNA(Leu), mitchondrial -> AMP + diphosphate + Leu-tRNA(Leu)_C21H32N6O11PR(C5H8O6PR)n  (mitochondrion)
   Genes: YALI0F02299g

23. valyl-tRNA synthetase
   ATP + L-valine + tRNA(Val) -> AMP + diphosphate + Val-tRNA(Val)_C20H30N6O11PR(C5H8O6PR)n  (cytoplasm)
   Genes: YALI0F20218g

24. valyl-tRNA synthetase
   ATP + L-valine + tRNA(Val), mitchondrial -> AMP + diphosphate + Val-tRNA(Val)_C20H30N6O11PR(C5H8O6PR)n  (mitochondrion)
   Genes: YALI0F20218g

Genes: YALI0C00253g, YALI0C09636g, YALI0B01364g, YALI0B07447g, YALI0D01265g, YALI0C00407g, YALI0C23408g, YALI0A00264g, YALI0C10780g, YALI0D03135g, YALI0E24607g, YALI0F02299g, YALI0F20218g